Glycine and Serine Metabolism in an organism or community that the file does not name
Subsystem of SRR9220399.asm1 (Gibbons-Lab/2021_microbiome_course_data), a genome-scale metabolic model of an organism or community that the file does not name. It holds 17 reactions and 30 genes.
The model file names no subsystems; reactions are grouped by the subsystem or pathway that their identifiers have in BiGG, VMH, KEGG or MetaCyc, so a group may be only a fragment of its pathway.

- 4-Hydroxy-L-threonine <-> Glycolaldehyde + Glycine in the cytosol. 4-hydroxy-L-threonine aldolase, encoded by k141_42_54.
- L-Serine + 5,6,7,8-Tetrahydrofolate <-> Glycine + H2O + 5,10-Methylenetetrahydrofolate in the cytosol. Glycine hydroxymethyltransferase, reversible (EC 2.1.2.1), encoded by k141_190_3 or k141_53_78. Rhea 15481, 15482; KEGG R00945; MetaNetX MNXR100142.
- Acetyl-CoA + Glycine <-> L-2-Amino-3-oxobutanoate + CoA in the cytosol. Glycine C-acetyltransferase (EC 2.3.1.29, 2.3.1.37), encoded by k141_118_24. Rhea 20736, 20737; KEGG R00371; MetaNetX MNXR100313.
- (S)-2-Hydroxyglutarate + NAD+ <-> 2-Oxoglutarate + H+ + NADH in the cytosol. (S)-alpha-hydroxyglutarate dehydrogenase (EC 1.1.1.272, 1.1.1.399), encoded by k141_110_49 or k141_240_91. MetaNetX MNXR95630.
- NADP+ + D-Serine <-> 2-Aminomalonate semialdehyde + H+ + NADPH in the cytosol. D-serine dehydrogenase, encoded by k141_259_37. Rhea 30107, 30108; MetaNetX MNXR97797.
- NADP+ + L-Serine <-> 2-Aminomalonate semialdehyde + H+ + NADPH in the cytosol. L-serine dehydrogenase (EC 1.1.1.276), encoded by k141_259_37. Rhea 21596, 21597; KEGG R06126; MetaNetX MNXR101242.
- ATP + (R)-Glycerate -> D-Glycerate 2-phosphate + ADP + H+ in the cytosol. Glycerate kinase (EC 2.7.1.165, 2.7.1.31), encoded by k141_115_52 or k141_240_77 or k141_26_16. Rhea 27377, 27378; KEGG R08572; MetaNetX MNXR100329.
- L-Aspartate 4-semialdehyde + H+ + NADH -> L-Homoserine + NAD+ in the cytosol. Homoserine dehydrogenase  NADH   irreversible (EC 1.1.1.3), encoded by k141_121_28. Rhea 15757, 15758; KEGG R01773; MetaNetX MNXR100735.
- 3-Phospho-D-glycerate + NAD+ -> 3-Phosphohydroxypyruvate + H+ + NADH in the cytosol. Phosphoglycerate dehydrogenase (EC 1.1.1.95), encoded by k141_110_49 or k141_165_10 or k141_186_56. Rhea 12641, 12642; KEGG R01513; MetaNetX MNXR102527.
- 3-Phosphohydroxypyruvate + L-Glutamate -> 2-Oxoglutarate + O-Phospho-L-serine in the cytosol. Phosphoserine transaminase (EC 2.6.1.52), encoded by k141_42_90. Rhea 14329, 14330; KEGG R04173; MetaNetX MNXR103225.
- H2O + O-Phospho-L-serine -> Phosphate + L-Serine in the cytosol. Phosphoserine phosphatase (L-serine) (EC 3.1.3.3), encoded by k141_169_53 or k141_34_29. Rhea 21208, 21209; KEGG R00582; MetaNetX MNXR103260.
- L-Serine -> Ammonium + Pyruvate in the cytosol. L-serine deaminase (EC 4.3.1.15, 4.3.1.17, 4.3.1.19), encoded by k141_103_9 or k141_115_43 or k141_115_48 or k141_240_55 or k141_275_18 or k141_32_9 or (k141_240_55 and k141_275_18). Rhea 19169, 19170; KEGG R00220, R00223; MetaNetX MNXR104339.
- H2O + O-Phospho-L-serine -> Phosphate + L-Serine in the periplasm. Phospho-L-serine phosphatase (periplasmic) (EC 3.1.3.3), encoded by k141_203_68 or k141_69_112. Rhea 21208, 21209; KEGG R00582; MetaNetX MNXR103260.
- H2O + O2 + Sarcosine -> Formaldehyde + Glycine + Hydrogen peroxide in the cytosol. Sarcosine oxidase (EC 1.5.3.1), encoded by k141_51_26 or k141_53_81. Rhea 13313, 13314; KEGG R00610; MetaNetX MNXR104272.
- D-Serine -> Ammonium + Pyruvate in the cytosol. D-serine deaminase (EC 4.3.1.18), encoded by k141_186_27 or k141_275_18. Rhea 13977, 13978; KEGG R00221; MetaNetX MNXR104338.
- (S)-2-Hydroxyglutarate + O2 -> 2-Oxoglutarate + Hydrogen peroxide in the cytosol. S-2-hydroxyglutarate oxidase, encoded by k141_163_95.
- NAD+ + L-Threonine -> L-2-Amino-3-oxobutanoate + H+ + NADH in the cytosol. L-threonine dehydrogenase (EC 1.1.1.103), encoded by k141_118_23 or k141_24_31. Rhea 13161, 13162; KEGG R01465; MetaNetX MNXR103402.